One subsystem of 698950.3 (emmamglass/bacterialvaginosis_interactions), a genome-scale metabolic model of Gardnerella vaginalis 284V: 11 reactions and 14 genes.
The model file names no subsystems; reactions are grouped by the subsystem or pathway that their identifiers have in BiGG, VMH, KEGG or MetaCyc, so a group may be only a fragment of its pathway.
Gene identifiers with a prefix, such as gvh:HMPREF9231_0707, appear to be sequence matches in KEGG and can belong to other species.

1. Atp:Nicotinamide-Nucleotide Adenylyltransferase, Nucleus, EC 2.7.7.1, 2.7.7.18
   Nicotinamide ribonucleotide + ATP ⇌ NAD + PPi  (cytosol)
   Genes: gvh:HMPREF9231_0707 or mul:MUL_3692

2. Nicotinamide-D-ribonucleotide amidohydrolase, EC 3.5.1.42
   H2O + Nicotinamide ribonucleotide ⇌ NH3 + Nicotinate ribonucleotide  (cytosol)
   Genes: gvg:HMPREF0421_20869

3. Atp:Nicotinamide-Nucleotide Adenylyltransferase, Nucleus, EC 2.7.7.1, 2.7.7.18
   Nicotinate ribonucleotide + ATP → Deamido-NAD + PPi  (cytosol)
   Genes: gvh:HMPREF9231_0707 or mul:MUL_3692

4. Nad(+) Synthase (Glutamine-Hydrolysing), EC 6.3.5.1
   H2O + ATP + L-Glutamine + Deamido-NAD → NAD + PPi + AMP + L-Glutamate + 2 H+  (cytosol)
   Genes: gvh:HMPREF9231_0920

5. Nicotinate Phosphoribosyltransferase, EC 2.4.2.11
   PPi + Nicotinate ribonucleotide ⇌ PRPP + Niacin  (cytosol)
   Genes: aaxa:NCTC10138_01451 or gvh:HMPREF9231_0401

6. Nicotinamidase, EC 3.5.1.19, 3.5.1.4
   H2O + Nicotinamide ⇌ NH3 + Niacin  (cytosol)
   Genes: tep:TepRe1_1603

7. Nicotinate D-ribonucleotide phosphohydrolase, EC 3.1.3.5
   H2O + Nicotinate ribonucleotide → Nicotinate D-ribonucleoside + Phosphate  (cytosol)
   Genes: bih:BIP78_1623

8. 2,6-dihydroxypseudooxynicotinehydrolase, EC 3.7.1.-, 3.7.1.19
   2,6-Dihydroxypseudooxynicotine + H2O ⇌ 4-Methylaminobutyrate + 2,6-Dihydroxypyridine + H+  (cytosol)
   Genes: nca:Noca_0613

9. Rxnbwi-19.X, EC 2.7.1.23
   ATP + NAD ⇌ NADP + ADP + H+  (cytosol)
   Genes: gvg:HMPREF0421_20594

10. Nicotinamide ribonucleotide phosphohydrolase, EC 3.1.3.5
   H2O + Nicotinamide ribonucleotide ⇌ Phosphate + N-Ribosylnicotinamide  (cytosol)
   Genes: bih:BIP78_1623

11. N-ribosylnicotinamide ribohydrolase, EC 3.2.2.-, 3.2.2.1
   N-Ribosylnicotinamide + H2O → Nicotinamide + beta-D-Ribofuranose + H+  (cytosol)
   Genes: gvh:HMPREF9231_1032 or tta:Theth_1215 or gvg:HMPREF0421_21146 or gvh:HMPREF9231_0670

Genes: gvh:HMPREF9231_0707, mul:MUL_3692, gvh:HMPREF9231_1032, tta:Theth_1215, gvg:HMPREF0421_21146, gvh:HMPREF9231_0670, tep:TepRe1_1603, gvg:HMPREF0421_20869, nca:Noca_0613, aaxa:NCTC10138_01451, gvh:HMPREF9231_0401, gvg:HMPREF0421_20594, gvh:HMPREF9231_0920, bih:BIP78_1623

Subsystem: Nicotinate and nicotinamide metabolism